Phosphonate and phosphinate metabolism in Capnocytophaga ochracea (strain ATCC 27872 / DSM 7271 / JCM 12966 / VPI 2845)
Subsystem of Path2Models BMID000000141193, a genome-scale metabolic model of Capnocytophaga ochracea (strain ATCC 27872 / DSM 7271 / JCM 12966 / VPI 2845). It holds 3 reactions and 3 genes.
The model assigns no subsystems; reactions are grouped by the KEGG pathway of their KEGG reaction, so a group may be only a fragment of its pathway. Arrows are two-way because the pipeline did not curate directions.

- H2O + hydrogen phosphonatoacetate(2-) <-> H(+) + acetate + phosphate in the intracellular. Phosphonoacetate phosphonohydrolase (EC 3.11.1.2), encoded by COCH_RS00090.
- H(+) + CoA + N-acetyl demethylphosphinothricin <-> acetyl-CoA(4-) + demethyl-phosphinothricin in the intracellular. acetyl-CoA:demethylphosphinothricin N-acetyltransferase (EC 2.3.1.-), encoded by COCH_RS09965.
- kegg_C20440 + H2O <-> alpha-D-ribose 1,5-bisphosphate in the intracellular. alpha-D-Ribose-1,2-cyclic-phosphate-5-phosphate + H2O <=> D-Ribose 1,5-bisphosphate (EC 3.1.4.55), encoded by COCH_RS01415.